Riboflavin metabolism - Pseudomonas protegens CHA0
KEGG pathway pprc00740
Organism: Pseudomonas protegens CHA0 (Prokaryotes > Bacteria > other Gammaproteobacteria > Pseudomonas)
Projected from a reference pathway through KEGG orthologs, so not all of it need apply to this organism.
Class: Metabolism > Metabolism of cofactors and vitamins

[Riboflavin biosynthesis, plants and bacteria, GTP => riboflavin/FMN/FAD (module M00125, complete in this genome)]
(1) GTP => 2,5-Diamino-6-(5-phospho-D-ribosylamino)pyrimidin-4(3H)-one. GTP + 4 H2O <=> Formate + 2,5-Diamino-6-(5-phospho-D-ribosylamino)pyrimidin-4(3H)-one + 2 Orthophosphate (R00425, EC 3.5.4.25). Catalysed by GTP cyclohydrolase II: ribA1 (PFLCHA0_c10540), ribA2 (PFLCHA0_c54660); 3,4-dihydroxy 2-butanone 4-phosphate synthase / GTP cyclohydrolase II: ribB (PFLCHA0_c54720).
(2) 2,5-Diamino-6-(5-phospho-D-ribosylamino)pyrimidin-4(3H)-one => 5-Amino-6-(5'-phosphoribosylamino)uracil. 2,5-Diamino-6-(5-phospho-D-ribosylamino)pyrimidin-4(3H)-one + H2O <=> 5-Amino-6-(5'-phosphoribosylamino)uracil + Ammonia (R03459, EC 3.5.4.26). Catalysed by diaminohydroxyphosphoribosylaminopyrimidine deaminase / 5-amino-6-(5-phosphoribosylamino)uracil reductase: ribD1 (PFLCHA0_c10520), ribD2 (PFLCHA0_c54740).
(3) 5-Amino-6-(5'-phosphoribosylamino)uracil => 5-Amino-6-(5'-phospho-D-ribitylamino)uracil. 5-Amino-6-(5'-phospho-D-ribitylamino)uracil + NADP+ <=> 5-Amino-6-(5'-phosphoribosylamino)uracil + NADPH + H+ (R03458, EC 1.1.1.193). Catalysed by diaminohydroxyphosphoribosylaminopyrimidine deaminase / 5-amino-6-(5-phosphoribosylamino)uracil reductase: ribD1, ribD2.
(4) 5-Amino-6-(5'-phospho-D-ribitylamino)uracil => 5-Amino-6-(1-D-ribitylamino)uracil. 5-Amino-6-(5'-phospho-D-ribitylamino)uracil + H2O <=> 5-Amino-6-(1-D-ribitylamino)uracil + Orthophosphate (R07280, EC 3.1.3.104). Catalysed by FMN hydrolase / 5-amino-6-(5-phospho-D-ribitylamino)uracil phosphatase: PFLCHA0_c59760.
(5) New starting compound: D-Ribulose 5-phosphate => L-3,4-Dihydroxybutan-2-one 4-phosphate. D-Ribulose 5-phosphate <=> L-3,4-Dihydroxybutan-2-one 4-phosphate + Formate (R07281, EC 4.1.99.12). Catalysed by 3,4-dihydroxy 2-butanone 4-phosphate synthase / GTP cyclohydrolase II: ribB.
(6) 5-Amino-6-(1-D-ribitylamino)uracil + L-3,4-Dihydroxybutan-2-one 4-phosphate => 6,7-Dimethyl-8-(D-ribityl)lumazine. 5-Amino-6-(1-D-ribitylamino)uracil + L-3,4-Dihydroxybutan-2-one 4-phosphate <=> 6,7-Dimethyl-8-(D-ribityl)lumazine + 2 H2O + Orthophosphate (R04457, EC 2.5.1.78). Catalysed by 6,7-dimethyl-8-ribityllumazine synthase: ribH1 (PFLCHA0_c45800), ribH2 (PFLCHA0_c54710).
(7) 6,7-Dimethyl-8-(D-ribityl)lumazine => Riboflavin. 2 6,7-Dimethyl-8-(D-ribityl)lumazine <=> Riboflavin + 5-Amino-6-(1-D-ribitylamino)uracil (R00066, EC 2.5.1.9). Catalysed by riboflavin synthase: ribE (PFLCHA0_c54730).
(8) Riboflavin => FMN. ATP + Riboflavin <=> ADP + FMN (R00549, EC 2.7.1.26). Catalysed by riboflavin kinase / FMN adenylyltransferase: ribF (PFLCHA0_c52960).
(9) FMN => FAD. ATP + FMN <=> Diphosphate + FAD (R00161, EC 2.7.7.2). Catalysed by riboflavin kinase / FMN adenylyltransferase: ribF.

[Further reactions]
  FMN => Riboflavin. FMN + H2O <=> Riboflavin + Orthophosphate (R00548, EC 3.1.3.102, 3.1.3.2). Catalysed by acid phosphatase (class A): phoN (PFLCHA0_c03250), phoC (PFLCHA0_c10170), PFLCHA0_c49700; FMN hydrolase / 5-amino-6-(5-phospho-D-ribitylamino)uracil phosphatase: PFLCHA0_c59760.
  FMN => Reduced FMN. Reduced FMN + NAD+ <=> FMN + NADH + H+ (R05705, EC 1.5.1.36). Catalysed by flavin reductase (NADH): hpaC (PFLCHA0_c33870).
  Reduced FMN => Dimethylbenzimidazole. Reduced FMN + Oxygen <=> Dimethylbenzimidazole + D-Erythrose 4-phosphate + H2O (R09083, EC 1.13.11.79). Catalysed by 5,6-dimethylbenzimidazole synthase: PFLCHA0_c45020.
  Dimethylallyl phosphate + Reduced FMN => Prenylated FMNH2. Dimethylallyl phosphate + Reduced FMN <=> Prenylated FMNH2 + Orthophosphate (R11225, EC 2.5.1.129). Catalysed by flavin prenyltransferase: PFLCHA0_c54360.
  FMN => Reduced FMN. Reduced FMN + NADP+ <=> FMN + NADPH + H+ (R05706, EC 1.5.1.38). Catalysed by FMN reductase: msuE (PFLCHA0_c42160), ssuE (PFLCHA0_c58920).
  Riboflavin => Reduced riboflavin. Reduced riboflavin + NAD+ <=> Riboflavin + NADH + H+ (R09750, EC 1.5.1.36). Catalysed by flavin reductase (NADH): hpaC.
  FAD => FADH2. FADH2 + NAD+ <=> FAD + NADH + H+ (R09748, EC 1.5.1.36). Catalysed by flavin reductase (NADH): hpaC.
  Dimethylallyl diphosphate => Dimethylallyl phosphate. Dimethylallyl diphosphate + H2O <=> Dimethylallyl phosphate + Orthophosphate (R12896, EC 3.6.1.-). Catalysed by ADP-ribose diphosphatase: nudF (PFLCHA0_c05500), PFLCHA0_c25230.

[Modules complete in this genome]
  Riboflavin biosynthesis, plants and bacteria, GTP => riboflavin/FMN/FAD (M00125)
